One subsystem of 142 (SBRG/bigg_models), a genome-scale metabolic model of an organism or community that the file does not name: 228 reactions and 180 genes (part 2 of 2).

- Protoporphyrinogen IX + 1.5 O2 → 3 H2O + Protoporphyrin in the cytosol. Protoporphyrinogen oxidase (aerobic) (EC 1.3.3.4), encoded by EcolC_4160.
- Protoporphyrinogen IX + 3 Fumarate → 3 Succinate + Protoporphyrin in the cytosol. Protoporphyrinogen oxidase (anaerobic) (EC 1.3.3.4), encoded by EcolC_4160.
- Coproporphyrinogen III + 2 S-Adenosyl-L-methionine → 2 CO2 + 2 5'-Deoxyadenosine + Protoporphyrinogen IX + 2 L-Methionine in the cytosol. Oxygen Independent coproporphyrinogen-III oxidase (EC 1.3.98.3, 1.3.99.22), encoded by EcolC_4149.
- 2-Oxo-3-hydroxy-4-phosphobutanoate + L-Glutamate ⇌ O-Phospho-4-hydroxy-L-threonine + 2-Oxoglutarate in the cytosol. O-Phospho-4-hydroxy-L-threonine:2-oxoglutarate aminotransferase (EC 2.6.1.52), encoded by EcolC_2689.
- H+ + Isochorismate + 2-Oxoglutarate → CO2 + 2-succinyl-5-enolpyruvyl-6-hydroxy-3-cyclohexene-1-carboxylate in the cytosol. 2-succinyl-5-enolpyruvyl-6-hydroxy-3-cyclohexene-1-carboxylate synthase (EC 2.2.1.9), encoded by EcolC_1384.
- 2-succinyl-5-enolpyruvyl-6-hydroxy-3-cyclohexene-1-carboxylate → Pyruvate + 2-Succinyl-6-hydroxy-2,4-cyclohexadiene-1-carboxylate in the cytosol. 2-succinyl-6-hydroxy-2,4-cyclohexadiene 1-carboxylate synthase (EC 4.2.99.20), encoded by EcolC_1385.
- 2-Succinyl-6-hydroxy-2,4-cyclohexadiene-1-carboxylate → o-Succinylbenzoate + H2O in the cytosol. O-succinylbenzoate-CoA synthase (EC 4.2.1.113), encoded by EcolC_1387.
- ATP + Coenzyme A + o-Succinylbenzoate → Diphosphate + AMP + O-Succinylbenzoyl-CoA in the cytosol. O-succinylbenzoate-CoA ligase (EC 6.2.1.26), encoded by EcolC_1388.
- H+ + O-Succinylbenzoyl-CoA → H2O + 1,4-dihydroxy-2-napthoyl-CoA in the cytosol. 1,4-dihydroxy-2-napthoyl-CoA synthase, encoded by EcolC_1386.
- H2O + 1,4-dihydroxy-2-napthoyl-CoA → H+ + Coenzyme A + 1,4-Dihydroxy-2-naphthoate in the cytosol. 1,4-dihydroxy-2-napthoyl-CoA thioesterase, encoded by EcolC_2919.
- O-Succinylbenzoyl-CoA → Coenzyme A + 1,4-Dihydroxy-2-naphthoate in the cytosol. Naphthoate synthase (EC 4.1.3.36), encoded by EcolC_1386.
- O-Phospho-4-hydroxy-L-threonine + H2O → Phosphate + 4-Hydroxy-L-threonine in the cytosol. 4-Hydroxy-L-threonine synthase (EC 4.2.3, 4.2.3.1), encoded by EcolC_3651.
- ATP + 4-Hydroxy-L-threonine → H+ + ADP + O-Phospho-4-hydroxy-L-threonine in the cytosol. 4-Hydroxy-L-threonine kinase (EC 2.7.1), encoded by EcolC_3652.
- H2O + 5-amino-1-(5-phospho-D-ribosyl)imidazole + Nicotinamide adenine dinucleotide → 2 Formate + Nicotinamide adenine dinucleotide - reduced + 3 H+ + 4-Amino-2-methyl-5-phosphomethylpyrimidine in the cytosol. 4-amino-2-methyl-5-phosphomethylpyrimidine synthetase, encoded by EcolC_4031.
- 4-Amino-2-methyl-5-phosphomethylpyrimidine + ATP → ADP + 2-Methyl-4-amino-5-hydroxymethylpyrimidine diphosphate in the cytosol. Phosphomethylpyrimidine kinase (EC 2.7.4.7), encoded by EcolC_1544.
- H2O + 2-Methyl-4-amino-5-hydroxymethylpyrimidine diphosphate → H+ + Phosphate + 4-Amino-2-methyl-5-phosphomethylpyrimidine in the cytosol. 2-Methyl-4-amino-5-hydroxymethylpyrimidine diphosphatase, encoded by cof or EcolC_2469.
- H+ + L-Aspartate → CO2 + beta-Alanine in the cytosol. Aspartate 1-decarboxylase (EC 4.1.1.11, 4.1.1.15), encoded by EcolC_3528.
- beta-Alanine + ATP + (R)-Pantoate → Diphosphate + AMP + H+ + (R)-Pantothenate in the cytosol. Pantothenate synthase (EC 6.3.2.1), encoded by EcolC_3526.
- ATP + (R)-Pantothenate → H+ + ADP + D-4'-Phosphopantothenate in the cytosol. Pantothenate kinase (EC 2.7.1.33), encoded by EcolC_4046.
- L-Cysteine + D-4'-Phosphopantothenate + CTP → Diphosphate + H+ + CMP + N-((R)-4-Phosphopantothenoyl)-L-cysteine in the cytosol. Phosphopantothenate-cysteine ligase (EC 6.3.2.5), encoded by EcolC_0072.
- H+ + N-((R)-4-Phosphopantothenoyl)-L-cysteine → Pantetheine 4'-phosphate + CO2 in the cytosol. Phosphopantothenoylcysteine decarboxylase (EC 4.1.1.36), encoded by EcolC_0072.
- H+ + ATP + Pantetheine 4'-phosphate → Diphosphate + Dephospho-CoA in the cytosol. Pantetheine-phosphate adenylyltransferase (EC 2.7.7.3), encoded by EcolC_0077.
- ATP + Dephospho-CoA → ADP + H+ + Coenzyme A in the cytosol. Dephospho-CoA kinase (EC 2.7.1.24), encoded by EcolC_3555.
- ATP + Dephospho-CoA → Adenine + 2'-(5''-triphosphoribosyl)-3'-dephospho-CoA in the cytosol. Triphosphoribosyl-dephospho-CoA synthase (EC 2.4.2.52), encoded by EcolC_3031.
- L-Aspartate + Ubiquinone-8 → H+ + Iminoaspartate + Ubiquinol-8 in the cytosol. L-aspartate oxidase, encoded by EcolC_1103.
- Iminoaspartate + Dihydroxyacetone phosphate → Phosphate + Quinolinate + 2 H2O in the cytosol. Quinolinate synthase (EC 2.5.1.72), encoded by EcolC_2912.
- 2 H+ + Quinolinate + 5-Phospho-alpha-D-ribose 1-diphosphate → CO2 + Diphosphate + Nicotinate D-ribonucleotide in the cytosol. Nicotinate-nucleotide diphosphorylase (carboxylating) (EC 2.4.2.19), encoded by EcolC_3550.
- 5,6-Dimethylbenzimidazole + Nicotinate D-ribonucleotide → H+ + N1-(5-Phospho-alpha-D-ribosyl)-5,6-dimethylbenzimidazole + Nicotinate in the cytosol. Nicotinate-nucleotide dimethylbenzimidazole phosphoribosyltransferase (EC 2.4.2.21), encoded by EcolC_1637.
- H2O + N1-(5-Phospho-alpha-D-ribosyl)-5,6-dimethylbenzimidazole → Phosphate + N1-(alpha-D-ribosyl)-5,6-dimethylbenzimidazole in the cytosol. Alpha-ribazole 5-phosphate phosphatase (EC 3.1.3.73), encoded by EcolC_3007.
- N1-(alpha-D-ribosyl)-5,6-dimethylbenzimidazole + Adenosine-GDP-cobinamide → H+ + Adenosylcobalamin + GMP in the cytosol. Adenosylcobalamin 5'-phosphate synthase (EC 2.7.8.26), encoded by EcolC_1636.
- H+ + ATP + Cob(I)alamin ⇌ Adenosylcobalamin + Inorganic triphosphate in the cytosol. Cob(I)alamin adenosyltransferase (EC 2.5.1.17), encoded by EcolC_2358.
- H+ + Cobinamide + ATP ⇌ Adenosyl cobinamide + Inorganic triphosphate in the cytosol. Cobinamide adenyltransferase (EC 2.5.1.17), encoded by EcolC_2358.
- Adenosyl cobinamide + ATP → H+ + ADP + Adenosyl cobinamide phosphate in the cytosol. Adenosyl cobinamide kinase (EC 2.7.1.156), encoded by EcolC_1635.
- H+ + GTP + Adenosyl cobinamide phosphate → Diphosphate + Adenosine-GDP-cobinamide in the cytosol. Adenosyl cobinamide phosphate guanyltransferase (EC 2.7.7.62), encoded by EcolC_1635.
- Adenosine-GDP-cobinamide + N1-(5-Phospho-alpha-D-ribosyl)-5,6-dimethylbenzimidazole → H+ + GMP + Adenosylcobalamin-phosphate in the cytosol. Adenosylcobalamin phosphate synthase, encoded by EcolC_1636.
- H2O [periplasm] + Adenosylcobalamin-phosphate [cytosol] → Adenosylcobalamin [cytosol] + Phosphate [periplasm]. Adenosylcobalamin phosphate phosphatase, encoded by EcolC_3007.
- H2O + Nicotinate + ATP + 5-Phospho-alpha-D-ribose 1-diphosphate → Phosphate + Diphosphate + ADP + Nicotinate D-ribonucleotide in the cytosol. Nicotinic acid mononucleotide pyrophosphorylase (EC 6.3.4.21), encoded by EcolC_2665.
- L-Aspartate + Menaquinone 8 → H+ + Iminoaspartate + Menaquinol 8 in the cytosol. L-aspartate oxidase, encoded by EcolC_1103.
- L-Aspartate + Fumarate → H+ + Iminoaspartate + Succinate in the cytosol. L-aspartate oxidase (EC 1.5.99), encoded by EcolC_1103.
- L-Aspartate + O2 → H+ + Iminoaspartate + Hydrogen peroxide in the cytosol. L-aspartate oxidase (EC 1.4.3.16), encoded by EcolC_1103.
- H+ + d-biotin d-sulfoxide + Nicotinamide adenine dinucleotide - reduced → Biotin + H2O + Nicotinamide adenine dinucleotide in the cytosol. Biotin sulfoxide reductase, encoded by EcolC_0165.
- H+ + d-biotin d-sulfoxide + Nicotinamide adenine dinucleotide phosphate - reduced → Biotin + H2O + Nicotinamide adenine dinucleotide phosphate in the cytosol. Biotin sulfoxide reductase (EC 1.-.-.-), encoded by EcolC_0165.
- chorismate → Pyruvate + 4-Hydroxybenzoate in the cytosol. Chorismate pyruvate lyase (EC 4.1.3.40), encoded by EcolC_3989.
- GTP + H2O → Diphosphate + cyclic pyranopterin monophosphate in the cytosol. Cyclic pyranopterin monophosphate synthase (EC 4.1.99.18), encoded by EcolC_2862 and EcolC_2860.
- D-Ribulose 5-phosphate → Formate + 3,4-dihydroxy-2-butanone 4-phosphate + H+ in the cytosol. 3,4-Dihydroxy-2-butanone-4-phosphate synthase (EC 4.1.99.12), encoded by EcolC_0656.
- 3,4-dihydroxy-2-butanone 4-phosphate + 4-(1-D-Ribitylamino)-5-aminouracil → Phosphate + 2 H2O + 6,7-Dimethyl-8-(1-D-ribityl)lumazine in the cytosol. Riboflavin synthase (EC 2.5.1.78, 2.5.1.9), encoded by EcolC_1967.
- 2 6,7-Dimethyl-8-(1-D-ribityl)lumazine → Riboflavin + 4-(1-D-Ribitylamino)-5-aminouracil in the cytosol. Riboflavin synthase (EC 2.5.1.9), encoded by EcolC_3218.
- H+ + Nicotinamide adenine dinucleotide phosphate - reduced + Riboflavin → Reduced riboflavin + Nicotinamide adenine dinucleotide phosphate in the cytosol. Flavin reductase (EC 1.5.1.30, 1.5.1.41), encoded by EcolC_4166 or (EcolC_0949 and EcolC_0948).
- H+ + Nicotinamide adenine dinucleotide - reduced + Riboflavin → Reduced riboflavin + Nicotinamide adenine dinucleotide in the cytosol. Flavin reductase (NAD) (EC 1.5.1.36, 1.5.1.41), encoded by EcolC_4166.
- Riboflavin + ATP → ADP + H+ + FMN in the cytosol. Riboflavin kinase (EC 2.7.1.26), encoded by EcolC_3630.
- H+ + ATP + FMN → Diphosphate + Flavin adenine dinucleotide oxidized in the cytosol. FMN adenylyltransferase (EC 2.7.7.2), encoded by EcolC_3630.
- H+ + FMN + Nicotinamide adenine dinucleotide - reduced → Nicotinamide adenine dinucleotide + Reduced FMN in the cytosol. FMN reductase (EC 1.5.1.-, 1.5.1.36, 1.5.1.39), encoded by EcolC_2659 or EcolC_4166.
- H+ + FMN + Nicotinamide adenine dinucleotide phosphate - reduced → Nicotinamide adenine dinucleotide phosphate + Reduced FMN in the cytosol. FMN reductase (EC 1.5.1.-, 1.5.1.38, 1.5.1.39), encoded by EcolC_4166 or EcolC_2659 or (EcolC_0949 and EcolC_0948).
- 2,3-dihydroxybenzoylserine + H2O → 2,3-Dihydroxybenzoate + L-Serine in the cytosol. 2,3-dihydroxybenzoylserine hydrolase, no gene assigned.
- Nicotinamide adenine dinucleotide + 2,3-Dihydro-2,3-dihydroxybenzoate ⇌ H+ + Nicotinamide adenine dinucleotide - reduced + 2,3-Dihydroxybenzoate in the cytosol. 2,3-dihydro-2,3-dihydroxybenzoate dehydrogenase (EC 1.3.1.28), encoded by EcolC_3048.
- H+ + ATP + 2,3-Dihydroxybenzoate → Diphosphate + (2,3-Dihydroxybenzoyl)adenylate in the cytosol. 2,3-dihydroxybenzoate adenylate synthase (EC 2.7.7.58), encoded by EcolC_3050.
- 3 L-seryl-AMP + 3 (2,3-Dihydroxybenzoyl)adenylate → 9 H+ + Enterochelin + 6 AMP in the cytosol. Enterochelin synthase, encoded by EcolC_3062.
- H+ + L-Serine + ATP ⇌ Diphosphate + L-seryl-AMP in the cytosol. (L-seryl)adenylate synthase, encoded by EcolC_3058.
- ATP + 1-deoxy-D-xylulose → H+ + ADP + 1-deoxy-D-xylulose 5-phosphate in the cytosol. 1-Deoxy-D-xylulose kinase (EC 2.7.1), encoded by EcolC_0150.
- Nicotinamide adenine dinucleotide + H2O + D-Erythrose 4-phosphate ⇌ 2 H+ + Nicotinamide adenine dinucleotide - reduced + 4-Phospho-D-erythronate in the cytosol. Erythrose 4-phosphate dehydrogenase (EC 1.2.1.72), encoded by EcolC_0783 or EcolC_1853.
- Nicotinamide adenine dinucleotide + 4-Phospho-D-erythronate ⇌ H+ + 2-Oxo-3-hydroxy-4-phosphobutanoate + Nicotinamide adenine dinucleotide - reduced in the cytosol. Erythronate 4-phosphate (4per) dehydrogenase (EC 1.1.1.290), encoded by EcolC_1332.
- H+ + Nicotinamide adenine dinucleotide - reduced + Flavin adenine dinucleotide oxidized → Nicotinamide adenine dinucleotide + Flavin adenine dinucleotide reduced in the cytosol. FAD reductase (EC 1.5.1.36, 1.5.1.37, 1.5.1.45), encoded by EcolC_4166.
- H+ + Nicotinamide adenine dinucleotide phosphate - reduced + Flavin adenine dinucleotide oxidized → Nicotinamide adenine dinucleotide phosphate + Flavin adenine dinucleotide reduced in the cytosol. FAD reductase (EC 1.5.1.30, 1.5.1.45), encoded by EcolC_0949 and EcolC_0948.
- GDP + ATP → Guanosine 3',5'-bis(diphosphate) + H+ + AMP in the cytosol. GDP diphosphokinase (EC 2.7.6.5), encoded by EcolC_0928 or EcolC_0061.
- Guanosine 3',5'-bis(diphosphate) + H2O → Diphosphate + GDP in the cytosol. Guanosine-3',5'-bis(diphosphate) 3'-diphosphatase (EC 3.1.7.2), encoded by EcolC_0061.
- H2O + Reduced glutathione → L-Glutamate + Cys-Gly in the periplasm. Glutathione hydralase (periplasmic) (EC 3.4.19, 3.4.19.13), encoded by EcolC_0269.
- H2O + GTP → H+ + Formate + 2-Amino-4-hydroxy-6-(erythro-1,2,3-trihydroxypropyl)dihydropteridine triphosphate in the cytosol. GTP cyclohydrolase I (EC 3.5.4.16), encoded by EcolC_1495.
- 2-Amino-4-hydroxy-6-(erythro-1,2,3-trihydroxypropyl)dihydropteridine triphosphate + H2O → H+ + 6-carboxy-5,6,7,8-tetrahydropterin + Inorganic triphosphate + Acetaldehyde in the cytosol. 6-carboxy-5,6,7,8-tetrahydropterin synthase (EC 4.1.2.50), encoded by EcolC_0947.
- 6-carboxy-5,6,7,8-tetrahydropterin + H+ → Ammonium + 7-deaza-7-carboxyguanine in the cytosol. 7-deaza-7-carboxyguanine synthase (EC 4.3.99.3), no gene assigned.
- 7-deaza-7-carboxyguanine + Ammonium + ATP → Phosphate + H2O + ADP + 7-cyano-7-carbaguanine + H+ in the cytosol. 7-cyano-7-carbaguanine synthase (EC 6.3.4.20), encoded by EcolC_3188.
- 3 H+ + 7-cyano-7-carbaguanine + 2 Nicotinamide adenine dinucleotide phosphate - reduced → 2 Nicotinamide adenine dinucleotide phosphate + 7-aminomethyl-7-deazaguanine in the cytosol. 7-cyano-7-deazaguanine reductase (EC 1.7.1.13), encoded by EcolC_0918.
- 2-Amino-4-hydroxy-6-(erythro-1,2,3-trihydroxypropyl)dihydropteridine triphosphate ⇌ dihydromonapterin-triphosphate in the cytosol. Dihydroneopterin triphosphate 2'-epimerase (EC 5.1.99.), encoded by EcolC_1349.
- 2-Amino-4-hydroxy-6-(erythro-1,2,3-trihydroxypropyl)dihydropteridine triphosphate + H2O → H+ + Diphosphate + Dihydroneopterin monophosphate in the cytosol. Dihydroneopterin triphosphate pyrophosphatase (EC 3.6.1.67), encoded by EcolC_3558 or EcolC_1767.
- H2O + Dihydroneopterin monophosphate → Dihydroneopterin + Phosphate in the cytosol. Dihydroneopterin monophosphate dephosphorylase (EC 3.6.1, 3.6.1.-), no gene assigned.
- Dihydroneopterin ⇌ Glycolaldehyde + 6-hydroxymethyl dihydropterin in the cytosol. Dihydroneopterin aldolase reversible (EC 4.1.2.25), encoded by EcolC_0641.
- 6-hydroxymethyl dihydropterin + ATP → H+ + AMP + 6-hydroxymethyl-dihydropterin pyrophosphate in the cytosol. 6-hydroxymethyl-dihydropterin pyrophosphokinase (EC 2.7.6.3), encoded by EcolC_3517.
- Dihydroneopterin ⇌ Dihydromonapterin in the cytosol. Dihydroneopterin epimerase, encoded by EcolC_0641.
- H+ + Dihydromonapterin + Nicotinamide adenine dinucleotide phosphate - reduced → Tetrahydromonapterin + Nicotinamide adenine dinucleotide phosphate in the cytosol. Dihydromonapterin reductase, encoded by EcolC_2024.
- 3 H2O + GTP → Formate + Diphosphate + 2,5-Diamino-6-(ribosylamino)-4-(3H)-pyrimidinone 5'-phosphate + 2 H+ in the cytosol. GTP cyclohydrolase II (25drapp) (EC 3.5.4.25), encoded by EcolC_2349.
- H+ + 2,5-Diamino-6-(ribosylamino)-4-(3H)-pyrimidinone 5'-phosphate + H2O → Ammonium + 5-Amino-6-(5'-phosphoribosylamino)uracil in the cytosol. Diaminohydroxyphosphoribosylaminopryrimidine deaminase (25drapp) (EC 3.5.4.26), encoded by EcolC_3219.
- H+ + 5-Amino-6-(5'-phosphoribosylamino)uracil + Nicotinamide adenine dinucleotide phosphate - reduced → Nicotinamide adenine dinucleotide phosphate + 5-Amino-6-(5'-phosphoribitylamino)uracil in the cytosol. 5-amino-6-(5-phosphoribosylamino)uracil reductase (EC 1.1.1.193), encoded by EcolC_3219.
- 5-Amino-6-(5'-phosphoribitylamino)uracil + H2O → Phosphate + 4-(1-D-Ribitylamino)-5-aminouracil in the cytosol. Pyrimidine phosphatase (EC 3.1.3.-, 3.1.3.104), no gene assigned.
- ATP + GTP → H+ + AMP + Guanosine 3'-diphosphate 5'-triphosphate in the cytosol. GTP diphosphokinase (EC 2.7.6.5), encoded by EcolC_0928.
- H2O + Guanosine 3'-diphosphate 5'-triphosphate → Diphosphate + GTP in the cytosol. Guanosine 3'-diphosphate 5'-triphosphate 3'-diphosphatase (EC 3.1.7.2), encoded by EcolC_0061.
- H2O + Guanosine 3'-diphosphate 5'-triphosphate → Phosphate + H+ + Guanosine 3',5'-bis(diphosphate) in the cytosol. Guanosine-5'-triphosphate,3'-diphosphate diphosphatase (EC 3.6.1.11, 3.6.1.40), encoded by EcolC_4224.
- 4-Methyl-5-(2-hydroxyethyl)-thiazole + ATP → H+ + 4-Methyl-5-(2-phosphoethyl)-thiazole + ADP in the cytosol. Hydroxyethylthiazole kinase (EC 2.7.1.50), encoded by EcolC_1543.
- ATP + 4-Amino-5-hydroxymethyl-2-methylpyrimidine → H+ + ADP + 4-Amino-2-methyl-5-phosphomethylpyrimidine in the cytosol. Hydroxymethylpyrimidine kinase (ATP) (EC 2.7.1.49), encoded by EcolC_1544 or EcolC_1260.
- chorismate ⇌ Isochorismate in the cytosol. Isochorismate synthase (EC 5.4.4.2), encoded by EcolC_1383.
- H2O + Isochorismate → 2,3-Dihydro-2,3-dihydroxybenzoate + Pyruvate in the cytosol. Isochorismatase (EC 3.3.2.1), encoded by EcolC_3049.
- chorismate → Isochorismate in the cytosol. ICHORSi, encoded by EcolC_3051.
- ATP + Lipoate → lipoyl-AMP + Diphosphate in the cytosol. Lipoate-ATP adenylate transferase (EC 2.7.7.63, 6.3.1.20), encoded by EcolC_3670.
- lipoyl-AMP → lipoate (protein bound) + AMP in the cytosol. Lipoyl-adenylate protein ligase, encoded by EcolC_3670.
- Octanoyl-ACP (n-C8:0ACP) + H+ → octanoate (protein bound) + acyl carrier protein in the cytosol. Lipoyl(octanoyl) transferase, encoded by EcolC_3015.
- S-Adenosyl-L-methionine + Malonyl-CoA → S-Adenosyl-L-homocysteine + malonyl-CoA methyl ester in the cytosol. Malonyl-CoA methyltransferase, encoded by EcolC_2866.
- Malonyl-[acyl-carrier protein] + H+ + malonyl-CoA methyl ester → CO2 + 3-Oxo-glutaryl-[acyl-carrier protein] methyl ester + Coenzyme A in the cytosol. 3-Oxo-glutaryl-[ACP] methyl ester synthase, encoded by EcolC_2510.
- H+ + Nicotinamide adenine dinucleotide phosphate - reduced + 3-Oxo-glutaryl-[acyl-carrier protein] methyl ester → 3-Hydroxyglutaryl-[acyl-carrier protein] methyl ester + Nicotinamide adenine dinucleotide phosphate in the cytosol. 3-Oxo-glutaryl-[ACP] methyl ester reductase, encoded by EcolC_2508.
- 3-Hydroxyglutaryl-[acyl-carrier protein] methyl ester → H2O + Enoylglutaryl-[acyl-carrier protein] methyl ester in the cytosol. 3-Oxo-glutaryl-[ACP] methyl ester dehydratase (EC 4.2.1.59), encoded by EcolC_3480.
- H+ + Enoylglutaryl-[acyl-carrier protein] methyl ester + Nicotinamide adenine dinucleotide phosphate - reduced → Nicotinamide adenine dinucleotide phosphate + Glutaryl-[acyl-carrier protein] methyl ester in the cytosol. Enoylglutaryl-[ACP] methyl ester reductase (EC 1.3.1.10), encoded by EcolC_2337.
- H+ + Malonyl-[acyl-carrier protein] + Glutaryl-[acyl-carrier protein] methyl ester → CO2 + 3-Oxo-pimeloyl-[acyl-carrier protein] methyl ester + acyl carrier protein in the cytosol. 3-Oxo-pimeloyl-[ACP] methyl ester synthase, encoded by EcolC_1329.
- H+ + 3-Oxo-pimeloyl-[acyl-carrier protein] methyl ester + Nicotinamide adenine dinucleotide phosphate - reduced → 3-Hydroxypimeloyl-[acyl-carrier protein] methyl ester + Nicotinamide adenine dinucleotide phosphate in the cytosol. 3-Oxo-pimeloyl-[ACP] methyl ester reductase, encoded by EcolC_2508.
- 3-Hydroxypimeloyl-[acyl-carrier protein] methyl ester → Enoylpimeloyl-[acyl-carrier protein] methyl ester + H2O in the cytosol. 3-Oxo-pimeloyl-[ACP] methyl ester dehydratase (EC 4.2.1.59), encoded by EcolC_3480.
- H+ + Nicotinamide adenine dinucleotide phosphate - reduced + Enoylpimeloyl-[acyl-carrier protein] methyl ester → Pimeloyl-[acyl-carrier protein] methyl ester + Nicotinamide adenine dinucleotide phosphate in the cytosol. Enoylpimeloyl-[ACP] methyl ester reductase (EC 1.3.1.10), encoded by EcolC_2337.
- Pimeloyl-[acyl-carrier protein] methyl ester + H2O → Pimeloyl-[acyl-carrier protein] + Methanol in the cytosol. Pimeloyl-[ACP] methyl ester esterase (EC 3.1.1.85), encoded by EcolC_0301.
- 3-Methyl-2-oxobutanoate + H2O + 5,10-Methylenetetrahydrofolate → 2-Dehydropantoate + 5,6,7,8-Tetrahydrofolate in the cytosol. 3-methyl-2-oxobutanoate hydroxymethyltransferase (EC 2.1.2.11), encoded by EcolC_3525.
- H+ + 2-Dehydropantoate + Nicotinamide adenine dinucleotide phosphate - reduced → (R)-Pantoate + Nicotinamide adenine dinucleotide phosphate in the cytosol. 2-dehydropantoate 2-reductase (EC 1.1.1.169), encoded by EcolC_3208 or EcolC_4228.
- H2O + Nicotinamide adenine dinucleotide → 2 H+ + AMP + NMN in the cytosol. NAD diphosphatase (EC 3.6.1.22, 3.6.1.9), encoded by EcolC_4029 or EcolC_1267.
- H+ + NMN + ATP → Diphosphate + Nicotinamide adenine dinucleotide in the cytosol. Nicotinamide-nucleotide adenylyltransferase (EC 2.7.7.1, 2.7.7.18), encoded by EcolC_3666 or EcolC_3006.
- NMN + H2O → Ammonium + Nicotinate D-ribonucleotide in the cytosol. Nicotinamide-nucleotide amidase (EC 3.5.1.42), no gene assigned.
- H2O + NMN → H+ + alpha-D-Ribose 5-phosphate + Nicotinamide in the cytosol. NMN nucleosidase (EC 3.2.2.14), no gene assigned.
- Nicotinamide + H2O → Nicotinate + Ammonium in the cytosol. Nicotinamidase (EC 3.5.1.19), encoded by EcolC_1864.
- Nicotinamide adenine dinucleotide + ATP → H+ + Nicotinamide adenine dinucleotide phosphate + ADP in the cytosol. NAD kinase (EC 2.7.1.23), encoded by EcolC_1069.
- Nicotinamide adenine dinucleotide + H2O → H+ + Nicotinamide + ADPribose in the cytosol. NAD nucleosidase (EC 3.2.2.5, 3.2.2.6, 3.5.1.-), no gene assigned.
- H2O + Nicotinamide adenine dinucleotide phosphate → Phosphate + Nicotinamide adenine dinucleotide in the cytosol. NADP phosphatase (EC 3.1.3.-, 3.1.3.1, 3.1.3.2), no gene assigned.
- Deamino-NAD+ + ATP + Ammonium → Diphosphate + AMP + Nicotinamide adenine dinucleotide + H+ in the cytosol. NAD synthase (nh3) (EC 6.3.1.5, 6.3.5.1), encoded by EcolC_1892.
- H+ + octanoate (n-C8:0) + ATP → Diphosphate + AMP + octanoate (protein bound) in the cytosol. Octanoate non-lipoylated apo domain ligase, encoded by EcolC_3670.
- ATP + Thiamin → ADP + H+ + Thiamin monophosphate in the cytosol. Thiamine kinase (EC 2.7.1.89), encoded by EcolC_2495.
- S-Adenosyl-L-methionine + L-Tyrosine + Nicotinamide adenine dinucleotide phosphate - reduced → 5'-Deoxyadenosine + H+ + L-Methionine + Nicotinamide adenine dinucleotide phosphate + p-Cresol + dehydroglycine in the cytosol. Tyrosine lyase (EC 4.1.99.19), encoded by EcolC_4035.
- NMN + H2O → Phosphate + N-Ribosylnicotinamide in the extracellular. Nmn hydrolysis (EC 3.1.3.-, 3.1.3.5), encoded by EcolC_0947.
- ATP + N-Ribosylnicotinamide → ADP + H+ + NMN in the cytosol. Ribosylnicotinamide kinase (EC 2.7.1.22), encoded by EcolC_3666.

Subsystem: Cofactor and Prosthetic Group Biosynthesis